AGORA2 Streptococcus mutans NFSM2: Galactose metabolism
Organism: Streptococcus mutans NFSM2
10 reactions and 18 genes.

1. 6-phospho-beta-galactosidase (6PGALSZ), EC 3.2.1.85
   H2O + Lactose 6-phosphate <-> 6-Phospho-D-galactose + D-glucose  (cytosol)

2. 6-phospho-beta-galactosidase (6PGALSZ2i), EC 3.2.1.85
   H2O + Lactose 6-phosphate <-> 6-Phospho-D-galactose + beta D-glucose  (cytosol)
   Genes: WP_002266230.1 or SMU52_RS08440

3. galactose-6-phosphate isomerase (GAL6PI), EC 5.3.1.26
   6-Phospho-D-galactose <-> D-Tagatose 6-phosphate  (cytosol)
   Genes: SMU52_RS08470 or SMU52_RS08465

4. 2-dehydro-3-deoxy-6-phosphogalactonate aldolase (DDPGALA), EC 4.1.2.21
   2-Dehydro-3-deoxy-D-galactonate 6-phosphate <-> Glyceraldehyde 3-phosphate + Pyruvate  (cytosol)
   Genes: WP_002279645.1 or SMU52_RS06800

5. Tagatose-bisphosphate aldolase (TGBPA), EC 4.1.2.40
   D-Tagatose 1,6-biphosphate <-> Dihydroxyacetone phosphate + Glyceraldehyde 3-phosphate  (cytosol)
   Genes: SMU52_RS08455 or SMU52_RS01845

6. Galactokinase (GALK), EC 2.7.1.6
   ATP + D-Galactose -> ADP + D-galactopyranose 1-phosphate + H+  (cytosol)
   Genes: SMU52_RS01295 or WP_002262879.1

7. Galactose-1-Phosphate Uridylyltransferase (GALT), EC 2.7.7.10, 2.7.7.64
   D-galactopyranose 1-phosphate + H+ + UTP <-> Diphosphate + UDP-D-galactose(2-)  (cytosol)
   Genes: SMU52_RS01300 or WP_002279830.1

8. UDPglucose 4-Epimerase (UDPG4E), EC 5.1.3.2
   UDPglucose <-> UDP-D-galactose(2-)  (cytosol)
   Genes: SMU52_RS08990 or WP_002279589.1 or WP_002262881.1 or SMU52_RS01305

9. UDPglucose-Hexose-1-Phosphate Uridylyltransferase (UGLT), EC 2.7.7.12
   D-galactopyranose 1-phosphate + UDPglucose <-> D-Glucose 1-phosphate + UDP-D-galactose(2-)  (cytosol)

10. UTP-Glucose-1-Phosphate Uridylyltransferase (GALU), EC 2.7.7.9
   D-Glucose 1-phosphate + H+ + UTP <-> Diphosphate + UDPglucose  (cytosol)
   Genes: galU or SMU52_RS07020

Genes: WP_002266230.1, SMU52_RS08440, WP_002279645.1, SMU52_RS06800, SMU52_RS08470, SMU52_RS08465, SMU52_RS01295, WP_002262879.1, SMU52_RS01300, WP_002279830.1, galU, SMU52_RS07020, SMU52_RS08455, SMU52_RS01845, SMU52_RS08990, WP_002279589.1, WP_002262881.1, SMU52_RS01305